One subsystem of 35703.153 (emmamglass/ProbioticsAndWomensHealth), a genome-scale metabolic model of Citrobacter amalonaticus: 13 reactions and 10 genes.
The model file names no subsystems; reactions are grouped by the subsystem or pathway that their identifiers have in BiGG, VMH, KEGG or MetaCyc, so a group may be only a fragment of its pathway.
The model names genes by KEGG entries, such as caf:AL524_15055. These are probably homologs, not this organism's own genes.

reaction | equation | compartment | EC | gene rule | PMID
4-fluoromuconolactone lyase (decyclizing) | 4-Fluoromuconolactone → 3-Fluoro-cis,cis-muconate + H+ | cytosol | 5.5.1.1 | caf:AL524_15055 | -
4-fluorocatechol:oxygen 1,2-oxidoreductase | O2 + 4-Fluorocatechol ⇌ 3-Fluoro-cis,cis-muconate + 2 H+ | cytosol | 1.13.11.1 | caf:AL524_15065 | -
5-fluoromuconolactone lactonohydrolase | 5-Fluoromuconolactone + H2O ⇌ F- + 2 H+ + Maleylacetate | cytosol | 3.1.1.45 | caf:AL524_23010 or thc:TCCBUS3UF1_17280 or amim:MIM_c27340 or caf:AL524_03610 | -
4-fluoromuconolactone lactonohydrolase | H2O + 4-Fluoromuconolactone ⇌ 2 H+ + F- + Maleylacetate | cytosol | 3.1.1.45 | caf:AL524_23010 or thc:TCCBUS3UF1_17280 or amim:MIM_c27340 or caf:AL524_03610 | -
4-fluorobenzoate,NADH:oxygen oxidoreductase (1,2-hydroxylating) | 4-Fluorobenzoate + NADH + O2 + H+ ⇌ 4-Fluorocyclohexadiene-cis,cis-1,2-diol-1-carboxylate + NAD | cytosol | 1.14.12.10 | caf:AL524_15070 or caf:AL524_15075 or caf:AL524_15080 | -
4-Fluorocyclohexadiene-Cis,Cis-1,2-Diol-1-Carboxylate:Nad+Oxidoreductase (Decarboxylating) | NAD + 4-Fluorocyclohexadiene-cis,cis-1,2-diol-1-carboxylate ⇌ 4-Fluorocatechol + NADH + CO2 | cytosol | 1.3.1.25 | caf:AL524_15085 | -
5-Fluorocyclohexadiene-Cis,Cis-1,2-Diol-1-Carboxylate:Nad+Oxidoreductase (Decarboxylating) | NAD + 5-Fluorocyclohexadiene-cis,cis-1,2-diol-1-carboxylate ⇌ NADH + CO2 + 4-Fluorocatechol | cytosol | 1.3.1.25 | caf:AL524_15085 | -
2-fluorobenzoate,NADH:oxygen oxidoreductase (1,2-hydroxylating) | 2-Fluorobenzoate + NADH + O2 + H+ ⇌ 2-Fluorocyclohexadiene-cis,cis-1,2-diol-1-carboxylate + NAD | cytosol | 1.14.12.10 | caf:AL524_15070 or caf:AL524_15075 or caf:AL524_15080 | -
3-fluorobenzoate,NADH:oxygen oxidoreductase (1,2-hydroxylating) | 3-Fluorobenzoate + NADH + O2 + H+ ⇌ 3-Fluorocyclohexadiene-cis,cis-1,2-diol-1-carboxylate + NAD | cytosol | 1.14.12.10 | caf:AL524_15070 or caf:AL524_15075 or caf:AL524_15080 | -
3-Fluorocyclohexadiene-Cis,Cis-1,2-Diol-1-Carboxylate:Nad+Oxidoreductase (Decarboxylating) | NAD + 3-Fluorocyclohexadiene-cis,cis-1,2-diol-1-carboxylate ⇌ 3-Fluorocatechol + NADH + CO2 | cytosol | 1.3.1.25 | caf:AL524_15085 | -
3-fluorocatechol:oxygen 1,2-oxidoreductase | O2 + 3-Fluorocatechol ⇌ 2-Fluoro-cis,cis-muconate + 2 H+ | cytosol | 1.13.11.1 | caf:AL524_15065 | -
2-fluorobenzoate,NADH:oxygen oxidoreductase (1,2-hydroxylating) | NADH + O2 + H+ + 2-Fluorobenzoate ⇌ 6-Fluorocyclohexadiene-cis,cis-1,2-diol-1-carboxylate + NAD | cytosol | 1.14.12.10 | caf:AL524_15070 or caf:AL524_15075 or caf:AL524_15080 | -
3-fluorobenzoate,NADH:oxygen oxidoreductase (1,2-hydroxylating) | NADH + O2 + H+ + 3-Fluorobenzoate ⇌ 5-Fluorocyclohexadiene-cis,cis-1,2-diol-1-carboxylate + NAD | cytosol | 1.14.12.10 | caf:AL524_15070 or caf:AL524_15075 or caf:AL524_15080 | -

Genes: caf:AL524_15055, caf:AL524_23010, thc:TCCBUS3UF1_17280, amim:MIM_c27340, caf:AL524_03610, caf:AL524_15070, caf:AL524_15075, caf:AL524_15080, caf:AL524_15085, caf:AL524_15065

Subsystem: Fluorobenzoate degradation